# Metabolic pathways - Vibrio metoecus (part 5 of 8)
KEGG pathway vmt01100
Organism: Vibrio metoecus (Prokaryotes > Bacteria > other Gammaproteobacteria > Vibrio)
Genes are placed on KEGG's reference pathway by orthology. The organism may not use every step.

[Pimeloyl-ACP biosynthesis, BioC-BioH pathway, malonyl-ACP => pimeloyl-ACP (module M00572, partly present)]
1) Malonyl-[acyl-carrier protein] <=> Malonyl-[acp] methyl ester. S-Adenosyl-L-methionine + Malonyl-[acyl-carrier protein] <=> S-Adenosyl-L-homocysteine + Malonyl-[acp] methyl ester (R09543, EC 2.1.1.197). Catalysed by malonyl-CoA O-methyltransferase: bioC (QYQ96_08340).
2) Malonyl-[acp] methyl ester <=> 3-Ketoglutaryl-[acp] methyl ester. Malonyl-[acp] methyl ester + Malonyl-[acyl-carrier protein] <=> 3-Ketoglutaryl-[acp] methyl ester + CO2 + Acyl-carrier protein (R10115, EC 2.3.1.179, 2.3.1.41). Catalysed by 3-oxoacyl-[acyl-carrier-protein] synthase I: fabB, QYQ96_13325; 3-oxoacyl-[acyl-carrier-protein] synthase II: fabF, QYQ96_13310.
3) 3-Ketoglutaryl-[acp] methyl ester <=> 3-Hydroxyglutaryl-[acp] methyl ester. 3-Ketoglutaryl-[acp] methyl ester + NADPH + H+ <=> 3-Hydroxyglutaryl-[acp] methyl ester + NADP+ (R10116, EC 1.1.1.100). Catalysed by 3-oxoacyl-[acyl-carrier protein] reductase: fabG, QYQ96_13315.
4) 3-Hydroxyglutaryl-[acp] methyl ester <=> Enoylglutaryl-[acp] methyl ester. 3-Hydroxyglutaryl-[acp] methyl ester <=> Enoylglutaryl-[acp] methyl ester + H2O (R10117, EC 4.2.1.59). Catalysed by 3-hydroxyacyl-[acyl-carrier-protein] dehydratase: fabZ.
5) Enoylglutaryl-[acp] methyl ester <=> Glutaryl-[acp] methyl ester. Reaction R10118. No gene is listed for this step.
6) Glutaryl-[acp] methyl ester <=> 3-Ketopimeloyl-[acp] methyl ester. Glutaryl-[acp] methyl ester + Malonyl-[acyl-carrier protein] <=> 3-Ketopimeloyl-[acp] methyl ester + CO2 + Acyl-carrier protein (R10119, EC 2.3.1.179, 2.3.1.41). Catalysed by 3-oxoacyl-[acyl-carrier-protein] synthase I: fabB, QYQ96_13325; 3-oxoacyl-[acyl-carrier-protein] synthase II: fabF, QYQ96_13310.
7) 3-Ketopimeloyl-[acp] methyl ester <=> 3-Hydroxypimeloyl-[acp] methyl ester. 3-Ketopimeloyl-[acp] methyl ester + NADPH + H+ <=> 3-Hydroxypimeloyl-[acp] methyl ester + NADP+ (R10120, EC 1.1.1.100). Catalysed by 3-oxoacyl-[acyl-carrier protein] reductase: fabG, QYQ96_13315.
8) 3-Hydroxypimeloyl-[acp] methyl ester <=> Enoylpimeloyl-[acp] methyl ester. 3-Hydroxypimeloyl-[acp] methyl ester <=> Enoylpimeloyl-[acp] methyl ester + H2O (R10121, EC 4.2.1.59). Catalysed by 3-hydroxyacyl-[acyl-carrier-protein] dehydratase: fabZ.
9) Enoylpimeloyl-[acp] methyl ester <=> Pimeloyl-[acyl-carrier protein] methyl ester. Reaction R10122. No gene is listed for this step.
10) Pimeloyl-[acyl-carrier protein] methyl ester <=> Pimeloyl-[acyl-carrier protein]. Pimeloyl-[acyl-carrier protein] methyl ester + H2O <=> Pimeloyl-[acyl-carrier protein] + Methanol (R09725, EC 3.1.1.85). Catalysed by pimeloyl-[acyl-carrier protein] methyl ester esterase: bioH (QYQ96_00915).

[Formaldehyde assimilation, serine pathway (module M00346, partly present)]
1) Glycine <=> L-Serine. Reaction R00945 (glyA, QYQ96_16300), as in step 1 of module M00140.
2) L-Serine <=> Hydroxypyruvate. L-Serine + Glyoxylate <=> Hydroxypyruvate + Glycine (R00588, EC 2.6.1.45). Catalysed by alanine-glyoxylate transaminase / serine-glyoxylate transaminase / serine-pyruvate transaminase: QYQ96_11825.
3) Hydroxypyruvate <=> D-Glycerate. D-Glycerate + NAD+ <=> Hydroxypyruvate + NADH + H+ (R01388, EC 1.1.1.29). Catalysed by glycerate dehydrogenase: QYQ96_01925.
4) D-Glycerate <=> 2-Phospho-D-glycerate. D-Glycerate + ATP <=> 2-Phospho-D-glycerate + ADP (R08572, EC 2.7.1.165). Catalysed by glycerate 2-kinase: QYQ96_17050.
5) 2-Phospho-D-glycerate <=> Phosphoenolpyruvate. Reaction R00658 (eno), as in step 2 of module M00003.
6) Phosphoenolpyruvate <=> Oxaloacetate. Orthophosphate + Oxaloacetate <=> H2O + Phosphoenolpyruvate + CO2 (R00345, EC 4.1.1.31). Catalysed by phosphoenolpyruvate carboxylase: ppc (QYQ96_01240).
7) Oxaloacetate <=> (S)-Malate. Reaction R00342 (mdh), as in step 10 of module M00009.
8) (S)-Malate <=> L-Malyl-CoA. Reaction R01256. No gene is listed for this step.
9) L-Malyl-CoA <=> Glyoxylate. Reaction R00473. No gene is listed for this step.
10) Glyoxylate <=> Glycine. Reaction R00588 (QYQ96_11825), as in step 2 of module M00346.

[Photorespiration (module M00532, partly present)]
1) D-Ribulose 1,5-bisphosphate <=> 2-Phosphoglycolate + 3-Phospho-D-glycerate. Reaction R03140. No gene is listed for this step.
2) 2-Phosphoglycolate <=> Glycolate. 2-Phosphoglycolate + H2O <=> Glycolate + Orthophosphate (R01334, EC 3.1.3.18). Catalysed by phosphoglycolate phosphatase: QYQ96_01345.
3) Glycolate + Oxygen <=> Glyoxylate + Hydrogen peroxide. Reaction R00475. No gene is listed for this step.
4) Hydrogen peroxide => Oxygen. 2 Hydrogen peroxide <=> Oxygen + 2 H2O (R00009, EC 1.11.1.6). Catalysed by catalase: QYQ96_06290.
5) From the product of step 3: Glyoxylate + L-Glutamate <=> 2-Oxoglutarate + Glycine. Glycine + 2-Oxoglutarate <=> Glyoxylate + L-Glutamate (R00372, EC 2.6.1.44). Catalysed by alanine-glyoxylate transaminase / serine-glyoxylate transaminase / serine-pyruvate transaminase: QYQ96_11825.
Alternative to step 5: Glyoxylate <=> Glycine. L-Alanine + Glyoxylate <=> Pyruvate + Glycine (R00369, EC 2.6.1.44). Catalysed by alanine-glyoxylate transaminase / serine-glyoxylate transaminase / serine-pyruvate transaminase: QYQ96_11825.
6) Glycine <=> L-Serine. Reaction R00945 (glyA, QYQ96_16300), as in step 1 of module M00140.
7) L-Serine + Glyoxylate <=> Hydroxypyruvate + Glycine. Reaction R00588 (QYQ96_11825), as in step 2 of module M00346.
8) Hydroxypyruvate <=> D-Glycerate. Reaction R01388 (QYQ96_01925), as in step 3 of module M00346.
9) D-Glycerate <=> 3-Phospho-D-glycerate. Reaction R01514. No gene is listed for this step.
10) From the product of step 7: Glycine <=> Ammonia. Reaction R01221 (gcvP, QYQ96_01275, lpdA, gcvT, gcvH), as in step 4 of module M00621.

[Siroheme biosynthesis, glutamyl-tRNA => siroheme (module M00846, partly present)]
1) L-Glutamyl-tRNA(Glu) <=> (S)-4-Amino-5-oxopentanoate. Reaction R04109 (hemA), as in step 2 of module M00121.
2) (S)-4-Amino-5-oxopentanoate <=> 5-Aminolevulinate. Reaction R02272 (hemL), as in step 3 of module M00121.
3) 5-Aminolevulinate <=> Porphobilinogen. Reaction R00036 (hemB), as in step 4 of module M00121.
4) Porphobilinogen <=> Hydroxymethylbilane. Reaction R00084 (hemC), as in step 5 of module M00121.
5) Hydroxymethylbilane <=> Uroporphyrinogen III. Reaction R03165 (QYQ96_00515), as in step 6 of module M00121.
6) Uroporphyrinogen III <=> Precorrin 2. 2 S-Adenosyl-L-methionine + Uroporphyrinogen III <=> 2 S-Adenosyl-L-homocysteine + Precorrin 2 (R03194, EC 2.1.1.107). Catalysed by uroporphyrin-III C-methyltransferase: cobA (QYQ96_01660); uroporphyrin-III C-methyltransferase: QYQ96_00510.
7) Precorrin 2 <=> Sirohydrochlorin. Precorrin 2 + NAD+ <=> Sirohydrochlorin + NADH + H+ (R03947, EC 1.3.1.76). Catalysed by precorrin-2 dehydrogenase: QYQ96_07110.
8) Sirohydrochlorin <=> Siroheme. Reaction R02864. No gene is listed for this step.

[Pantothenate biosynthesis, valine/L-aspartate => pantothenate (module M00119, partly present)]
1) L-Valine <=> 3-Methyl-2-oxobutanoic acid. Reaction R01214 (ilvE), as in step 5 of module M00019.
2) 3-Methyl-2-oxobutanoic acid <=> 2-Dehydropantoate. 5,10-Methylenetetrahydrofolate + 3-Methyl-2-oxobutanoic acid + H2O <=> Tetrahydrofolate + 2-Dehydropantoate (R01226, EC 2.1.2.11). Catalysed by 3-methyl-2-oxobutanoate hydroxymethyltransferase: panB (QYQ96_10895).
3) 2-Dehydropantoate <=> (R)-Pantoate. (R)-Pantoate + NADP+ <=> 2-Dehydropantoate + NADPH + H+ (R02472, EC 1.1.1.169). Catalysed by 2-dehydropantoate 2-reductase: panE (QYQ96_02870).
4) New starting compound: L-Aspartate <=> beta-Alanine. L-Aspartate <=> beta-Alanine + CO2 (R00489, EC 4.1.1.11). Catalysed by aspartate 1-decarboxylase: panP (QYQ96_08155).
5) (R)-Pantoate + beta-Alanine <=> Pantothenate. ATP + (R)-Pantoate + beta-Alanine <=> AMP + Diphosphate + Pantothenate (R02473, EC 6.3.2.1). Catalysed by pantoate--beta-alanine ligase: panC (QYQ96_10900).

[Ascorbate degradation, ascorbate => D-xylulose-5P (module M00550, partly present)]
1) Ascorbate <=> L-Ascorbate 6-phosphate. Protein N(pi)-phospho-L-histidine + Ascorbate <=> Protein histidine + L-Ascorbate 6-phosphate (R07671, EC 2.7.1.194). Catalysed by ascorbate PTS system EIIA or EIIAB component: QYQ96_19055.
2) L-Ascorbate 6-phosphate <=> 3-Dehydro-L-gulonate 6-phosphate. L-Ascorbate 6-phosphate + H2O <=> 3-Dehydro-L-gulonate 6-phosphate (R07677, EC 3.1.1.-). Catalysed by L-ascorbate 6-phosphate lactonase: ulaG (QYQ96_13200).
3) 3-Dehydro-L-gulonate 6-phosphate <=> L-Xylulose 5-phosphate. 3-Dehydro-L-gulonate 6-phosphate + H+ <=> L-Xylulose 5-phosphate + CO2 (R07125, EC 4.1.1.85). Catalysed by 3-dehydro-L-gulonate-6-phosphate decarboxylase: QYQ96_19040.
4) L-Xylulose 5-phosphate <=> L-Ribulose 5-phosphate. L-Ribulose 5-phosphate <=> L-Xylulose 5-phosphate (R03244, EC 5.1.3.22). Catalysed by L-ribulose-5-phosphate 3-epimerase: QYQ96_19035.
5) L-Ribulose 5-phosphate <=> D-Xylulose 5-phosphate (R05850, EC 5.1.3.4). Catalysed by L-ribulose-5-phosphate 4-epimerase: QYQ96_19050.

[Pyrimidine deoxyribonucleotide biosynthesis, UDP => dTTP (module M00938, partly present)]
1) UDP <=> dUDP. Reaction R02018 (nrdA, nrdB), as in step 7 of module M00053.
2) dUDP <=> dUTP. Reaction R02331 (ndk), as in step 8 of module M00053.
3) dUTP <=> dUMP. Reaction R02100. No gene is listed for this step.
4) dUMP <=> dTMP. dUMP + 5,10-Methylenetetrahydrofolate <=> Dihydrofolate + dTMP (R02101, EC 2.1.1.45). Catalysed by thymidylate synthase: QYQ96_10500.
5) dTMP <=> dTDP. ATP + dTMP <=> ADP + dTDP (R02094, EC 2.7.4.9). Catalysed by dTMP kinase: tmk (QYQ96_04350).
6) dTDP <=> dTTP. ATP + dTDP <=> ADP + dTTP (R02093, EC 2.7.4.6). Catalysed by nucleoside-diphosphate kinase: ndk.

[Adenine ribonucleotide degradation, AMP => Urate (module M00958, partly present)]
1) AMP <=> IMP. Reaction R00181. No gene is listed for this step.
2) IMP <=> Inosine. IMP + H2O <=> Inosine + Orthophosphate (R01126, EC 3.1.3.5). Catalysed by 5'-nucleotidase: QYQ96_14515; 5'/3'-nucleotidase: surE (QYQ96_11210); 5'-nucleotidase / UDP-sugar diphosphatase: ushA (QYQ96_03620).
3) From the substrate of step 1: AMP <=> Adenosine. AMP + H2O <=> Adenosine + Orthophosphate (R00183, EC 3.1.3.5). Catalysed by 5'-nucleotidase: QYQ96_14515; 5'/3'-nucleotidase: surE; 5'-nucleotidase / UDP-sugar diphosphatase: ushA.
4) Adenosine <=> Inosine. Adenosine + H2O <=> Inosine + Ammonia (R01560, EC 3.5.4.4). Catalysed by adenosine deaminase: add (QYQ96_00755); purine-nucleoside/S-methyl-5'-thioadenosine phosphorylase / adenosine deaminase: pgeF (QYQ96_10340).
5) Inosine <=> Hypoxanthine. Inosine + Orthophosphate <=> Hypoxanthine + alpha-D-Ribose 1-phosphate (R01863, EC 2.4.2.1). Catalysed by purine-nucleoside phosphorylase: deoD (QYQ96_02710), deoD (QYQ96_17985); purine-nucleoside/S-methyl-5'-thioadenosine phosphorylase / adenosine deaminase: pgeF; purine/pyrimidine-nucleoside phosphorylase: QYQ96_17315.
6) Hypoxanthine <=> Xanthine. Reaction R01768 or R01769. No gene is listed for this step.
7) Xanthine <=> Urate. Reaction R02103 or R02107. No gene is listed for this step.

[Isoleucine biosynthesis, pyruvate => 2-oxobutanoate (module M00535, partly present)]
1) Pyruvate <=> (R)-2-Methylmalate. Reaction R07399. No gene is listed for this step.
2) (R)-2-Methylmalate <=> 2-Methylmaleate. (R)-2-Methylmalate <=> 2-Methylmaleate + H2O (R03896, EC 4.2.1.35). Catalysed by 3-isopropylmalate/(R)-2-methylmalate dehydratase large subunit: leuC; 3-isopropylmalate/(R)-2-methylmalate dehydratase small subunit: leuD.
3) 2-Methylmaleate <=> D-erythro-3-Methylmalate. 2-Methylmaleate + H2O <=> D-erythro-3-Methylmalate (R03898, EC 4.2.1.35). Catalysed by 3-isopropylmalate/(R)-2-methylmalate dehydratase large subunit: leuC; 3-isopropylmalate/(R)-2-methylmalate dehydratase small subunit: leuD.
4) D-erythro-3-Methylmalate <=> 2-Oxobutanoate. 2-Oxobutanoate + CO2 + NADH + H+ <=> D-erythro-3-Methylmalate + NAD+ (R00994, EC 1.1.1.85). Catalysed by 3-isopropylmalate dehydrogenase: leuB.

[Dissimilatory nitrate reduction, nitrate => ammonia (module M00530, partly present)]
1) Nitrate <=> Nitrite. Nitrite + Acceptor + H2O <=> Nitrate + Reduced acceptor (R00798, EC 1.7.99.-). Catalysed by nitrate reductase (cytochrome): napA (QYQ96_13925); nitrate reductase (cytochrome), electron transfer subunit: QYQ96_13920. Alternatively: 2 Ferrocytochrome + Nitrate <=> 2 Ferricytochrome + Nitrite + H2O (R03071, EC 1.9.6.1). Catalysed by nitrate reductase (cytochrome): napA.
2) Nitrite <=> Ammonia. Ammonia + 2 H2O + 6 Ferricytochrome c <=> Nitrite + 6 Ferrocytochrome c + 6 H+ (R05712, EC 1.7.2.2). Catalysed by nitrite reductase (cytochrome c-552): nrfA (QYQ96_07645).

[Cysteine biosynthesis, methionine => cysteine (module M00609, partly present)]
1) L-Methionine <=> S-Adenosyl-L-methionine. Orthophosphate + Diphosphate + S-Adenosyl-L-methionine <=> ATP + L-Methionine + H2O (R00177, EC 2.5.1.6). Catalysed by S-adenosylmethionine synthetase: metK (QYQ96_11380).
2) S-Adenosyl-L-methionine <=> S-Adenosyl-L-homocysteine. Reaction R10404. No gene is listed for this step.
3) S-Adenosyl-L-homocysteine <=> S-Ribosyl-L-homocysteine. S-Adenosyl-L-homocysteine + H2O <=> S-Ribosyl-L-homocysteine + Adenine (R00194, EC 3.2.2.9). Catalysed by adenosylhomocysteine nucleosidase: mtnN (QYQ96_02555).
4) S-Ribosyl-L-homocysteine <=> L-Homocysteine. S-Ribosyl-L-homocysteine <=> (S)-4,5-Dihydroxypentane-2,3-dione + L-Homocysteine (R01291, EC 4.4.1.21). Catalysed by S-ribosylhomocysteine lyase: luxS (QYQ96_11050).
5) L-Homocysteine <=> L-Cystathionine. Reaction R10305. No gene is listed for this step.
6) L-Cystathionine <=> L-Cysteine. Reaction R01001. No gene is listed for this step.

[Arginine succinyltransferase pathway, arginine => glutamate (module M00879, partly present)]
1) L-Arginine <=> N2-Succinyl-L-arginine. Succinyl-CoA + L-Arginine <=> CoA + N2-Succinyl-L-arginine (R00832, EC 2.3.1.109). Catalysed by arginine N-succinyltransferase: astA (QYQ96_01385).
2) N2-Succinyl-L-arginine <=> N2-Succinyl-L-ornithine. Reaction R04189. No gene is listed for this step.
3) N2-Succinyl-L-ornithine <=> N-Succinyl-L-glutamate 5-semialdehyde. Reaction R04217. No gene is listed for this step.
4) N-Succinyl-L-glutamate 5-semialdehyde <=> N-Succinyl-L-glutamate. N-Succinyl-L-glutamate 5-semialdehyde + NAD+ + H2O <=> N-Succinyl-L-glutamate + NADH + H+ (R05049, EC 1.2.1.71). Catalysed by succinylglutamic semialdehyde dehydrogenase: astD (QYQ96_01390).
5) N-Succinyl-L-glutamate <=> L-Glutamate. N-Succinyl-L-glutamate + H2O <=> L-Glutamate + Succinate (R00411, EC 3.5.1.96). Catalysed by succinylglutamate desuccinylase: QYQ96_07725.

[Thiamine salvage pathway, HMP/HET => TMP (module M00899, partly present)]
1) 5-(2-Hydroxyethyl)-4-methylthiazole <=> 4-Methyl-5-(2-phosphooxyethyl)thiazole. Reaction R04448. No gene is listed for this step.
2) New starting compound: 4-Amino-5-hydroxymethyl-2-methylpyrimidine <=> 4-Amino-2-methyl-5-(phosphooxymethyl)pyrimidine. ATP + 4-Amino-5-hydroxymethyl-2-methylpyrimidine <=> ADP + 4-Amino-2-methyl-5-(phosphooxymethyl)pyrimidine (R03471, EC 2.7.1.49). Catalysed by hydroxymethylpyrimidine/phosphomethylpyrimidine kinase: thiD.
3) 4-Amino-2-methyl-5-(phosphooxymethyl)pyrimidine <=> 4-Amino-5-hydroxymethyl-2-methylpyrimidine diphosphate. Reaction R04509 (thiD), as in step 7 of module M00127.
4) 4-Amino-5-hydroxymethyl-2-methylpyrimidine diphosphate + 4-Methyl-5-(2-phosphooxyethyl)thiazole <=> Thiamin monophosphate. 4-Amino-5-hydroxymethyl-2-methylpyrimidine diphosphate + 4-Methyl-5-(2-phosphooxyethyl)thiazole <=> Diphosphate + Thiamin monophosphate (R03223, EC 2.5.1.3). Catalysed by thiamine-phosphate pyrophosphorylase: QYQ96_00270.

[C10-C20 isoprenoid biosynthesis, bacteria (module M00364, partly present)]
1) Dimethylallyl diphosphate + Isopentenyl diphosphate <=> Geranyl diphosphate. Dimethylallyl diphosphate + Isopentenyl diphosphate <=> Diphosphate + Geranyl diphosphate (R01658, EC 2.5.1.1). Catalysed by farnesyl diphosphate synthase: ispA (QYQ96_09550).
2) Geranyl diphosphate + Isopentenyl diphosphate <=> trans,trans-Farnesyl diphosphate. Geranyl diphosphate + Isopentenyl diphosphate <=> Diphosphate + trans,trans-Farnesyl diphosphate (R02003, EC 2.5.1.10). Catalysed by farnesyl diphosphate synthase: ispA.
3) trans,trans-Farnesyl diphosphate + Isopentenyl diphosphate <=> Geranylgeranyl diphosphate. Reaction R02061. No gene is listed for this step.

[Polyamine biosynthesis, arginine => agmatine => putrescine => spermidine (module M00133, partly present)]
1) L-Arginine <=> Agmatine. L-Arginine <=> Agmatine + CO2 (R00566, EC 4.1.1.19). Catalysed by arginine decarboxylase: speA (QYQ96_16440).
2) Agmatine <=> Putrescine. Agmatine + H2O <=> Putrescine + Urea (R01157, EC 3.5.3.11). Catalysed by agmatinase: speB (QYQ96_16435).
3) New starting compound: S-Adenosyl-L-methionine <=> S-Adenosylmethioninamine. Reaction R00178. No gene is listed for this step.
4) S-Adenosylmethioninamine + Putrescine <=> Spermidine. Reaction R01920. No gene is listed for this step.

[Acylglycerol degradation (module M00098, partly present)]
1) Triacylglycerol <=> 1,2-Diacyl-sn-glycerol. Triacylglycerol + H2O <=> 1,2-Diacyl-sn-glycerol + Fatty acid (R02250, EC 3.1.1.3). Catalysed by triacylglycerol lipase: QYQ96_18940.
2) 1,2-Diacyl-sn-glycerol <=> 1-Acylglycerol. 1,2-Diacyl-sn-glycerol + H2O <=> 1-Acylglycerol + Fatty acid (R02687, EC 3.1.1.3). Catalysed by triacylglycerol lipase: QYQ96_18940.
3) 1-Acylglycerol <=> Glycerol. Reaction R01351. No gene is listed for this step.

[Glycogen degradation, glycogen => glucose-6P (module M00855, partly present)]
1) Starch <=> D-Glucose 1-phosphate. Starch + Orthophosphate <=> Amylose + D-Glucose 1-phosphate (R02111, EC 2.4.1.1). Catalysed by glycogen phosphorylase: QYQ96_17805; 4-alpha-glucanotransferase: malQ (QYQ96_17810).
2) D-Glucose 1-phosphate <=> D-Glucose 6-phosphate (R08639, EC 5.4.2.2). Catalysed by phosphoglucomutase: pgm (QYQ96_03960).

[Guanine ribonucleotide degradation, GMP => Urate (module M00959, partly present)]
1) GMP <=> Guanosine. GMP + H2O <=> Guanosine + Orthophosphate (R01227, EC 3.1.3.5). Catalysed by 5'-nucleotidase: QYQ96_14515; 5'/3'-nucleotidase: surE; 5'-nucleotidase / UDP-sugar diphosphatase: ushA.
2) Guanosine <=> Guanine. Guanosine + Orthophosphate <=> Guanine + alpha-D-Ribose 1-phosphate (R02147, EC 2.4.2.1). Catalysed by purine-nucleoside phosphorylase: deoD; purine-nucleoside/S-methyl-5'-thioadenosine phosphorylase / adenosine deaminase: pgeF; purine/pyrimidine-nucleoside phosphorylase: QYQ96_17315.
3) Guanine <=> Xanthine. Reaction R01676. No gene is listed for this step.
4) Xanthine <=> Urate. Reaction R02103 or R02107. No gene is listed for this step.

[GDP-DDmanHep biosynthesis, sedoheptulose-7P => GDP-DDmanHep (module M01028, partly present)]
1) Sedoheptulose 7-phosphate <=> D-glycero-alpha-D-manno-Heptose 7-phosphate (R09769, EC 5.3.1.28). Catalysed by D-sedoheptulose 7-phosphate isomerase: lpcA.
2) D-glycero-alpha-D-manno-Heptose 7-phosphate <=> D-glycero-alpha-D-manno-Heptose 1,7-bisphosphate. Reaction R09770. No gene is listed for this step.
3) D-glycero-alpha-D-manno-Heptose 1,7-bisphosphate <=> D-glycero-alpha-D-manno-Heptose 1-phosphate. D-glycero-alpha-D-manno-Heptose 1,7-bisphosphate + H2O <=> D-glycero-alpha-D-manno-Heptose 1-phosphate + Orthophosphate (R09771, EC 3.1.3.83). Catalysed by D-glycero-D-manno-heptose 1,7-bisphosphate phosphatase: gmhB.
4) D-glycero-alpha-D-manno-Heptose 1-phosphate <=> GDP-D-glycero-alpha-D-manno-heptose. Reaction R09772. No gene is listed for this step.

[GDP-Man biosynthesis, Fru-6P => GDP-Man (module M01000, partly present)]
1) D-Fructose 6-phosphate <=> D-Mannose 6-phosphate. D-Mannose 6-phosphate <=> D-Fructose 6-phosphate (R00772, EC 5.3.1.8). Catalysed by mannose-6-phosphate isomerase: manA (QYQ96_05310).
2) D-Mannose 6-phosphate <=> D-Mannose 1-phosphate (R01818, EC 5.4.2.8). Catalysed by phosphomannomutase: QYQ96_17425.
3) D-Mannose 1-phosphate <=> GDP-mannose. Reaction R00885. No gene is listed for this step.

[Further reactions]
3-Hydroxypropionyl-CoA <=> Propenoyl-CoA. 3-Hydroxypropionyl-CoA <=> Propenoyl-CoA + H2O (R03045, EC 4.2.1.17). Catalysed by 3-hydroxyacyl-CoA dehydrogenase / enoyl-CoA hydratase / 3-hydroxybutyryl-CoA epimerase: fadJ; 3-hydroxyacyl-CoA dehydrogenase / enoyl-CoA hydratase / 3-hydroxybutyryl-CoA epimerase / enoyl-CoA isomerase: fadB.
Propenoyl-CoA <=> Propanoyl-CoA. Propanoyl-CoA + NADP+ <=> Propenoyl-CoA + NADPH + H+ (R00919, EC 1.3.1.-). Catalysed by acrylyl-CoA reductase (NADPH): QYQ96_00075.
Acetaldehyde <=> Acetyl-CoA. Acetaldehyde + CoA + NAD+ <=> Acetyl-CoA + NADH + H+ (R00228, EC 1.2.1.10). Catalysed by acetaldehyde dehydrogenase / alcohol dehydrogenase: adhE (QYQ96_04270).
3-Oxo-OPC8-CoA <=> OPC6-CoA. OPC6-CoA + Acetyl-CoA <=> CoA + 3-Oxo-OPC8-CoA (R07891, EC 2.3.1.16). Catalysed by acetyl-CoA acyltransferase: fadI, fadA.
3-Oxo-OPC6-CoA <=> OPC4-CoA. OPC4-CoA + Acetyl-CoA <=> CoA + 3-Oxo-OPC6-CoA (R07895, EC 2.3.1.16). Catalysed by acetyl-CoA acyltransferase: fadI, fadA.
3-Oxo-OPC4-CoA <=> (+)-7-Isojasmonic acid CoA. (+)-7-Isojasmonic acid CoA + Acetyl-CoA <=> CoA + 3-Oxo-OPC4-CoA (R07899, EC 2.3.1.16). Catalysed by acetyl-CoA acyltransferase: fadI, fadA.
Acetoacetyl-CoA <=> (R)-3-Hydroxybutanoyl-CoA. (R)-3-Hydroxybutanoyl-CoA + NADP+ <=> Acetoacetyl-CoA + NADPH + H+ (R01977, EC 1.1.1.36). Catalysed by acetoacetyl-CoA reductase: QYQ96_13855.
2-Oxoglutarate <=> L-Glutamate. L-Glutamate + NADP+ + H2O <=> 2-Oxoglutarate + Ammonia + NADPH + H+ (R00248, EC 1.4.1.13). Catalysed by glutamate synthase (NADPH) large chain: gltB (QYQ96_02570), gltB (QYQ96_02580); glutamate synthase (NADPH) small chain: QYQ96_02565, QYQ96_02575.
5'-Methylthioadenosine <=> 5-Methylthio-D-ribose. 5'-Methylthioadenosine + H2O <=> Adenine + 5-Methylthio-D-ribose (R01401, EC 3.2.2.9). Catalysed by adenosylhomocysteine nucleosidase: mtnN.
5'-Methylthioadenosine <=> S-Methyl-5-thio-D-ribose 1-phosphate. 5'-Methylthioadenosine + Orthophosphate <=> Adenine + S-Methyl-5-thio-D-ribose 1-phosphate (R01402, EC 2.4.2.28). Catalysed by purine-nucleoside/S-methyl-5'-thioadenosine phosphorylase / adenosine deaminase: pgeF.
4-Methylthio-2-oxobutanoic acid <=> L-Methionine. 4-Methylthio-2-oxobutanoic acid + L-Glutamate <=> L-Methionine + 2-Oxoglutarate (R07396, EC 2.6.1.57). Catalysed by aromatic-amino-acid transaminase: QYQ96_07430.
(S)-3-Hydroxy-3-methylglutaryl-CoA <=> (R)-Mevalonate. (R)-Mevalonate + CoA + 2 NADP+ <=> (S)-3-Hydroxy-3-methylglutaryl-CoA + 2 NADPH + 2 H+ (R02082, EC 1.1.1.34). Catalysed by hydroxymethylglutaryl-CoA reductase (NADPH): QYQ96_13735.
trans-Anhydromevalonate 5-phosphate <=> Isopentenyl phosphate. trans-Anhydromevalonate 5-phosphate <=> Isopentenyl phosphate + CO2 (R12895, EC 4.1.1.126). Catalysed by flavin prenyltransferase: QYQ96_01755.
5-Oxopentanoate <=> Glutarate. 5-Oxopentanoate + NAD+ + H2O <=> Glutarate + NADH + H+ (R02401, EC 1.2.1.20). Catalysed by succinate-semialdehyde dehydrogenase / glutarate-semialdehyde dehydrogenase: QYQ96_05515.
(S)-2-Hydroxyglutarate <=> 2-Oxoglutarate. (S)-2-Hydroxyglutarate + Quinone <=> 2-Oxoglutarate + Hydroquinone (R12217, EC 1.1.5.13). Catalysed by (S)-2-hydroxyglutarate dehydrogenase: lhgO (QYQ96_18670).
L-Lysine <=> D-Lysine (R00460, EC 5.1.1.10). Catalysed by amino-acid racemase: alr (QYQ96_07335).
(R)-2-Hydroxyglutarate <=> 2-Oxoglutarate (R13036, EC 1.1.-.-). Catalysed by (R)-2-hydroxyglutarate dehydrogenase: QYQ96_07925.
Uridine <=> alpha-D-Ribose 1-phosphate. Uridine + Orthophosphate <=> Uracil + alpha-D-Ribose 1-phosphate (R01876, EC 2.4.2.2, 2.4.2.3). Catalysed by uridine phosphorylase: udp (QYQ96_08870); purine/pyrimidine-nucleoside phosphorylase: QYQ96_17315.
UDP-glucose <=> UDP-glucuronate. UDP-glucose + H2O + 2 NAD+ <=> UDP-glucuronate + 2 NADH + 2 H+ (R00286, EC 1.1.1.22). Catalysed by UDPglucose 6-dehydrogenase: QYQ96_13490.
5-Carboxy-2-pentenoyl-CoA <=> (3S)-3-Hydroxyadipyl-CoA. 5-Carboxy-2-pentenoyl-CoA + H2O <=> (3S)-3-Hydroxyadipyl-CoA (R06942, EC 4.2.1.17). Catalysed by 3-hydroxyacyl-CoA dehydrogenase / enoyl-CoA hydratase / 3-hydroxybutyryl-CoA epimerase: fadJ; 3-hydroxyacyl-CoA dehydrogenase / enoyl-CoA hydratase / 3-hydroxybutyryl-CoA epimerase / enoyl-CoA isomerase: fadB.
(3S)-3-Hydroxyadipyl-CoA <=> 3-Oxoadipyl-CoA. (3S)-3-Hydroxyadipyl-CoA + NAD+ <=> 3-Oxoadipyl-CoA + NADH + H+ (R06941, EC 1.1.1.35). Catalysed by 3-hydroxyacyl-CoA dehydrogenase / enoyl-CoA hydratase / 3-hydroxybutyryl-CoA epimerase: fadJ; 3-hydroxyacyl-CoA dehydrogenase / enoyl-CoA hydratase / 3-hydroxybutyryl-CoA epimerase / enoyl-CoA isomerase: fadB.
3-Oxoadipyl-CoA <=> Succinyl-CoA. Succinyl-CoA + Acetyl-CoA <=> CoA + 3-Oxoadipyl-CoA (R00829, EC 2.3.1.16). Catalysed by acetyl-CoA acyltransferase: fadI, fadA.
Coproporphyrin III <=> Fe-coproporphyrin III. Fe-coproporphyrin III + 2 H+ <=> Coproporphyrin III + Fe2+ (R11329, EC 4.99.1.9). Catalysed by protoporphyrin/coproporphyrin ferrochelatase: hemH.
L-Leucine <=> 4-Methyl-2-oxopentanoate. L-Leucine + 2-Oxoglutarate <=> 4-Methyl-2-oxopentanoate + L-Glutamate (R01090, EC 2.6.1.42). Catalysed by branched-chain amino acid aminotransferase: ilvE.
Oxaloacetate <=> L-Aspartate. L-Aspartate + 2-Oxoglutarate <=> Oxaloacetate + L-Glutamate (R00355, EC 2.6.1.1). Catalysed by aspartate aminotransferase: QYQ96_14660.
Pyruvate <=> L-Alanine. L-Alanine + 2-Oxoglutarate <=> Pyruvate + L-Glutamate (R00258, EC 2.6.1.2). Catalysed by alanine-synthesizing transaminase: QYQ96_04555.
N-Acetyl-L-citrulline <=> L-Citrulline. N-Acetyl-L-citrulline + H2O <=> Acetate + L-Citrulline (R09107, EC 3.5.1.16). Catalysed by acetylornithine deacetylase: argE.
Anthraniloyl-CoA <=> 2-Methylquinolin-4-ol. Anthraniloyl-CoA + 2 Malonyl-CoA <=> 2-Methylquinolin-4-ol + 3 CO2 + 3 CoA (R12049, EC 2.3.1.-). Catalysed by acyl carrier protein: acpP (QYQ96_04330), QYQ96_13375, QYQ96_13380.
Indoleglycerol phosphate <=> Indole. Indoleglycerol phosphate <=> Indole + D-Glyceraldehyde 3-phosphate (R02340, EC 4.2.1.20). Catalysed by tryptophan synthase alpha chain: trpA; tryptophan synthase beta chain: trpB.
Acetate <=> Acetyl-CoA. ATP + Acetate + CoA <=> AMP + Diphosphate + Acetyl-CoA (R00235, EC 6.2.1.1). Catalysed by acetyl-CoA synthetase: acs (QYQ96_12410).
5,10-Methylenetetrahydrofolate <=> 5-Methyltetrahydrofolate. 5-Methyltetrahydrofolate + NAD+ <=> 5,10-Methylenetetrahydrofolate + NADH + H+ (R07168, EC 1.5.1.54). Catalysed by methylenetetrahydrofolate reductase (NADH): metF (QYQ96_01070).
L-Lysine <=> Cadaverine. L-Lysine <=> Cadaverine + CO2 (R00462, EC 4.1.1.18). Catalysed by lysine decarboxylase: QYQ96_12475.
Thiamin monophosphate <=> Thiamine. Thiamin monophosphate + H2O <=> Thiamine + Orthophosphate (R02135, EC 3.1.3.100). Catalysed by ribosome biogenesis GTPase / thiamine phosphate phosphatase: rsgA (QYQ96_05780), rsgA (QYQ96_12175).
Starch <=> Maltodextrin. Starch + n H2O <=> (n+1) Maltodextrin (R11261, EC 3.2.1.68). Catalysed by isoamylase: glgX (QYQ96_18320).
L-Threonine <=> 2-Oxobutanoate. L-Threonine <=> 2-Oxobutanoate + Ammonia (R00996, EC 4.3.1.19). Catalysed by threonine dehydratase: ilvA (QYQ96_00080).
(Gal)1 (GlcNAc)2 (S)1 <=> (Gal)1 (GlcNAc)1 (S)1. G13074 + H2O <=> G01391 + N-Acetyl-D-glucosamine (R07809, EC 3.2.1.52). Catalysed by hexosaminidase: QYQ96_03285, QYQ96_10800.
(Gal)1 (GlcNAc)2 (S)2 <=> (Gal)1 (GlcNAc)1 (S)1. G13073 + H2O <=> G01391 + N-Acetyl-D-glucosamine 6-sulfate (R07810, EC 3.2.1.52). Catalysed by hexosaminidase: QYQ96_03285, QYQ96_10800.
7,8-Dihydroneopterin 3'-triphosphate <=> 6-Pyruvoyltetrahydropterin. 7,8-Dihydroneopterin 3'-triphosphate <=> 6-Pyruvoyltetrahydropterin + Triphosphate (R04286, EC 4.2.3.12). Catalysed by 6-pyruvoyltetrahydropterin/6-carboxytetrahydropterin synthase: queD.
N-Acetyl-D-mannosamine <=> N-Acetyl-D-mannosamine 6-phosphate. ATP + N-Acetyl-D-mannosamine <=> ADP + N-Acetyl-D-mannosamine 6-phosphate (R02705, EC 2.7.1.60). Catalysed by N-acylmannosamine kinase: QYQ96_05385.
Ammonia <=> L-Glutamine. ATP + L-Glutamate + Ammonia <=> ADP + Orthophosphate + L-Glutamine (R00253, EC 6.3.1.2). Catalysed by glutamine synthetase: glnA (QYQ96_00780).
(2R)-3-Sulfolactate <=> 3-Sulfopyruvate. (2R)-3-Sulfolactate + NAD+ <=> 3-Sulfopyruvate + NADH + H+ (R07136, EC 1.1.1.37). Catalysed by malate dehydrogenase: mdh.
O-Phospho-L-homoserine <=> L-Threonine. O-Phospho-L-homoserine + H2O <=> L-Threonine + Orthophosphate (R01466, EC 4.2.3.1). Catalysed by threonine synthase: thrC (QYQ96_02635).
Reduced FMN <=> FMN. Reduced FMN + NAD+ <=> FMN + NADH + H+ (R05705, EC 1.5.1.41). Catalysed by NAD(P)H-flavin reductase: fre (QYQ96_12350).
5-Carboxymethyl-2-hydroxymuconate <=> 5-Carboxy-2-oxohept-3-enedioate (R04379, EC 5.3.3.10). Catalysed by 5-carboxymethyl-2-hydroxymuconate isomerase: QYQ96_01145.
D-Galacturonate <=> D-Tagaturonate (R01983, EC 5.3.1.12). Catalysed by glucuronate isomerase: uxaC.
4'-Dephosphorylated 1-PEtN-KDO-lipid A <=> H. pylori KDO-lipid A. 4'-Dephosphorylated 1-PEtN-KDO-lipid A + H2O <=> H. pylori KDO-lipid A + (R)-3-(Tetradecanoyloxy)hexadecanoic acid (R12204, EC 3.1.1.-). Catalysed by lipid A 3-O-deacylase: QYQ96_05120.
L-Serine <=> Pyruvate. L-Serine <=> Pyruvate + Ammonia (R00220, EC 4.3.1.17, 4.3.1.19). Catalysed by L-serine dehydratase: QYQ96_07400, QYQ96_13950; threonine dehydratase: ilvA.
8-Amino-7-(carboxyamino)nonanoate <=> Dethiobiotin. 8-Amino-7-(carboxyamino)nonanoate + ATP <=> Dethiobiotin + ADP + Orthophosphate (R12934, EC 6.3.3.3). Catalysed by dethiobiotin synthetase: bioD.
